# Lipoic acid metabolism - Tolypothrix sp. PCC 7601
KEGG pathway toi00785
Organism: Tolypothrix sp. PCC 7601 (Prokaryotes > Bacteria > Cyanobacteriota > Tolypothrix)
Projected from a reference pathway through KEGG orthologs, so not all of it need apply to this organism.
Only part of this genome's gene assignments is listed here.
Class: Metabolism > Metabolism of cofactors and vitamins

## Pyruvate oxidation, pyruvate => acetyl-CoA (module M00307, complete in this genome)
Step 1: Pyruvate + Thiamin diphosphate => 2-(alpha-Hydroxyethyl)thiamine diphosphate. Pyruvate + Thiamin diphosphate <=> 2-(alpha-Hydroxyethyl)thiamine diphosphate + CO2 (R00014, EC 1.2.4.1). Catalysed by pyruvate dehydrogenase E1 component subunit alpha: pdhA (HG267_32750); pyruvate dehydrogenase E1 component subunit beta: HG267_22735.
Step 2: 2-(alpha-Hydroxyethyl)thiamine diphosphate + Enzyme N6-(lipoyl)lysine <=> [Dihydrolipoyllysine-residue acetyltransferase] S-acetyldihydrolipoyllysine + Thiamin diphosphate (R03270, EC 1.2.4.1). Catalysed by pyruvate dehydrogenase E1 component subunit alpha: pdhA; pyruvate dehydrogenase E1 component subunit beta: HG267_22735.
Step 3: [Dihydrolipoyllysine-residue acetyltransferase] S-acetyldihydrolipoyllysine => Acetyl-CoA + Enzyme N6-(dihydrolipoyl)lysine. Acetyl-CoA + Enzyme N6-(dihydrolipoyl)lysine <=> CoA + [Dihydrolipoyllysine-residue acetyltransferase] S-acetyldihydrolipoyllysine (R02569, EC 2.3.1.12). Catalysed by pyruvate dehydrogenase E2 component (dihydrolipoyllysine-residue acetyltransferase): HG267_08470.
- Alternative to steps 1-3: Pyruvate => Acetyl-CoA. Pyruvate + CoA + NAD+ <=> Acetyl-CoA + CO2 + NADH + H+ (R00209, EC 1.2.1.104). Catalysed by pyruvate dehydrogenase E1 component subunit alpha: pdhA; pyruvate dehydrogenase E1 component subunit beta: HG267_22735; dihydrolipoyl dehydrogenase: lpdA (HG267_21495); pyruvate dehydrogenase E2 component (dihydrolipoyllysine-residue acetyltransferase): HG267_08470. Alternatively: 2 Reduced ferredoxin + Acetyl-CoA + CO2 + 2 H+ <=> 2 Oxidized ferredoxin + Pyruvate + CoA (R01196, EC 1.2.7.1). Catalysed by pyruvate-ferredoxin/flavodoxin oxidoreductase: nifJ (HG267_16345), nifJ (HG267_31710). Alternatively: Pyruvate + CoA + Oxidized flavodoxin <=> Acetyl-CoA + CO2 + Reduced flavodoxin (R10866, EC 1.2.8.1). Catalysed by pyruvate-ferredoxin/flavodoxin oxidoreductase: nifJ.
Step 4: Enzyme N6-(dihydrolipoyl)lysine <=> Enzyme N6-(lipoyl)lysine. Enzyme N6-(dihydrolipoyl)lysine + NAD+ <=> Enzyme N6-(lipoyl)lysine + NADH + H+ (R07618, EC 1.8.1.4). Catalysed by dihydrolipoyl dehydrogenase: lpdA.

## Lipoic acid biosynthesis, plants and bacteria, octanoyl-ACP => dihydrolipoyl-E2/H (module M00881, complete in this genome)
Step 1: Octanoyl-[acp] => [Lipoyl-carrier protein E2]-N6-octanoyl-L-lysine. Octanoyl-[acp] + Lipoyl-carrier protein E2 <=> [Lipoyl-carrier protein E2]-N6-octanoyl-L-lysine + Acyl-carrier protein (R12427, EC 2.3.1.181). Catalysed by lipoyl(octanoyl) transferase: lipB (HG267_15415).
Step 2: [Lipoyl-carrier protein E2]-N6-octanoyl-L-lysine => Enzyme N6-(dihydrolipoyl)lysine. [Lipoyl-carrier protein E2]-N6-octanoyl-L-lysine + [Fe-S] cluster scaffold protein carrying a [4Fe-4S]2+ cluster + 2 S-Adenosyl-L-methionine + 2 Reduced [2Fe-2S] ferredoxin + 8 H+ <=> Enzyme N6-(dihydrolipoyl)lysine + [Fe-S] cluster scaffold protein + 2 Hydrogen sulfide + 4 Fe2+ + 2 L-Methionine + 2 5'-Deoxyadenosine + 2 Oxidized [2Fe-2S] ferredoxin (R12423, EC 2.8.1.8). Catalysed by lipoyl synthase: lipA (HG267_16000), lipA (HG267_32110).
Step 3: From the substrate of step 1: Octanoyl-[acp] => [Glycine cleavage system H]-N6-octanoyl-L-lysine. Octanoyl-[acp] + Glycine cleavage system H <=> [Glycine cleavage system H]-N6-octanoyl-L-lysine + Acyl-carrier protein (R12428, EC 2.3.1.181). Catalysed by lipoyl(octanoyl) transferase: lipB.
Step 4: [Glycine cleavage system H]-N6-octanoyl-L-lysine => Dihydrolipoylprotein. [Glycine cleavage system H]-N6-octanoyl-L-lysine + [Fe-S] cluster scaffold protein carrying a [4Fe-4S]2+ cluster + 2 S-Adenosyl-L-methionine + 2 Reduced [2Fe-2S] ferredoxin + 8 H+ <=> Dihydrolipoylprotein + [Fe-S] cluster scaffold protein + 2 Hydrogen sulfide + 4 Fe2+ + 2 L-Methionine + 2 5'-Deoxyadenosine + 2 Oxidized [2Fe-2S] ferredoxin (R12424, EC 2.8.1.8). Catalysed by lipoyl synthase: lipA.

## Glycine cleavage system (module M00621, complete in this genome)
Step 1: Glycine + Lipoylprotein <=> [Protein]-S8-aminomethyldihydrolipoyllysine + CO2 (R03425, EC 1.4.4.2). Catalysed by glycine cleavage system P protein (glycine dehydrogenase): gcvP (HG267_08505).
Step 2: [Protein]-S8-aminomethyldihydrolipoyllysine + Tetrahydrofolate <=> Dihydrolipoylprotein + 5,10-Methylenetetrahydrofolate + Ammonia (R04125, EC 2.1.2.10). Catalysed by glycine cleavage system T protein (aminomethyltransferase): gcvT (HG267_08525).
Step 3: Dihydrolipoylprotein <=> Lipoylprotein. Dihydrolipoylprotein + NAD+ <=> Lipoylprotein + NADH + H+ (R03815, EC 1.8.1.4). Catalysed by dihydrolipoyl dehydrogenase: lpdA.
Step 4: From the substrate of step 2: Glycine + Tetrahydrofolate => Ammonia + 5,10-Methylenetetrahydrofolate. Glycine + Tetrahydrofolate + NAD+ <=> 5,10-Methylenetetrahydrofolate + Ammonia + CO2 + NADH + H+ (R01221, EC 1.4.1.27). Catalysed by glycine cleavage system P protein (glycine dehydrogenase): gcvP; dihydrolipoyl dehydrogenase: lpdA; glycine cleavage system T protein (aminomethyltransferase): gcvT; glycine cleavage system H protein: gcvH (HG267_08515).

## Further reactions
- (R)-Lipoate => Lipoyl-AMP. ATP + (R)-Lipoate <=> Diphosphate + Lipoyl-AMP (R07770, EC 6.3.1.20). Catalysed by lipoate---protein ligase: HG267_03715.
- Octanoic acid => [Lipoyl-carrier protein E2]-N6-octanoyl-L-lysine. ATP + Octanoic acid + Lipoyl-carrier protein E2 <=> [Lipoyl-carrier protein E2]-N6-octanoyl-L-lysine + AMP + Diphosphate (R12429, EC 6.3.1.20). Catalysed by lipoate---protein ligase: HG267_03715.
- (R)-Lipoate => Lipoylprotein. ATP + (R)-Lipoate + Glycine cleavage system H <=> Lipoylprotein + AMP + Diphosphate (R12433, EC 6.3.1.20). Catalysed by lipoate---protein ligase: HG267_03715.
- Dihydrolipoate => Dihydrolipoyl-AMP. ATP + Dihydrolipoate <=> Dihydrolipoyl-AMP + Diphosphate (R12434). Catalysed by lipoate---protein ligase: HG267_03715.
- (R)-Lipoate => Enzyme N6-(lipoyl)lysine. ATP + (R)-Lipoate + Lipoyl-carrier protein E2 <=> Enzyme N6-(lipoyl)lysine + AMP + Diphosphate (R12449, EC 6.3.1.20). Catalysed by lipoate---protein ligase: HG267_03715.

## Modules complete in this genome
- Glycine cleavage system (M00621)
- Pyruvate oxidation, pyruvate => acetyl-CoA (M00307)
- Lipoic acid biosynthesis, plants and bacteria, octanoyl-ACP => dihydrolipoyl-E2/H (M00881)
